177416.18 (emmamglass/PATHGENN): Pyruvate metabolism
Organism: Francisella tularensis subsp. tularensis SCHU S4
9 reactions and 13 genes.
The model file names no subsystems; reactions are grouped by the subsystem or pathway that their identifiers have in BiGG, VMH, KEGG or MetaCyc, so a group may be only a fragment of its pathway.
Identifiers like srg:XF24_00487 are KEGG genes, often of other species, which seem to stand in for this genome's matching genes.

- (R)-S-Lactoylglutathione + H2O <-> GSH + H+ + D-Lactate in the cytosol. Glyoxalase Ii (EC 3.1.2.6), encoded by ftu:FTT_1405c or srg:XF24_00487.
- (R)-S-Lactoylglutathione <-> GSH + 2-Oxopropanal in the cytosol. (R)-S-Lactoylglutathione methylglyoxal-lyase (isomerizing) (EC 4.4.1.5), encoded by ftu:FTT_1212c.
- 2-Oxopropanal + H2O -> D-Lactate + H+ in the cytosol. (R)-Lactate Hydro-Lyase (EC 4.2.1.130), encoded by amyc:CU254_23335.
- 2 Cytochrome c3+ + L-Lactate <-> 2 Cytochrome c2+ + Pyruvate + 2 H+ in the cytosol. L-Lactate Dehydrogenase (Ferricytochrome) (EC 1.1.2.3), encoded by ftw:FTW_1032 or ftq:RO31_0585 or ftu:FTT_0303c.
- ATP + Phosphate + Pyruvate -> PPi + AMP + Phosphoenolpyruvate + 2 H+ in the cytosol. Ppdk (EC 2.7.9.1), encoded by ftu:FTT_0250.
- NTP + Pyruvate <-> NDP + Phosphoenolpyruvate + H+ in the cytosol. NTP:pyruvate O2-phosphotransferase (EC 2.7.1.40), encoded by ftu:FTT_1366c.
- NAD + L-Malate <-> NADH + CO2 + Pyruvate in the cytosol. 'malic' enzyme (EC 1.1.1.38, 1.1.1.39), encoded by ftu:FTT_0917 or cyi:CBM981_0512.
- ATP + Acetate -> Acetyl adenylate + PPi in the cytosol. ATP:acetate adenylyltransferase (EC 6.2.1.1), encoded by ftn:FTN_0730 or ftq:RO31_0870.
- CoA + Acetyl adenylate <-> AMP + Acetyl-CoA + H+ in the cytosol. Acetyl Adenylate:Coa Acetyltransferase (EC 6.2.1.1), encoded by ftn:FTN_0730 or ftq:RO31_0870.